One subsystem of BF (cumbof/muODE), a genome-scale metabolic model of an organism or community that the file does not name: 3 reactions and 1 gene.

1. 2-iminopropanoate deaminase, EC 3.5.99.10
   H2O + 2-iminiopropanoate → Pyruvate + NH3  (cytosol)

2. 5,10-Methylenetetrahydrofolate:glycine hydroxymethyltransferase, EC 2.1.2.1
   H2O + Glycine + 5-10-Methylenetetrahydrofolate ⇌ L-Serine + Tetrahydrofolate  (cytosol)
   Genes: CR626927_1_2168

3. 5,10-methylenetetrahydromethanopterin:glycine hydroxymethyltransferase, EC 2.1.2.1
   L-Serine + H4MPT → H2O + Glycine + 5,10-Methylenetetrahydromethanopterin  (cytosol)
   Genes: CR626927_1_2168 Closed in the default model.

Subsystem: glycine betaine degradation I